One subsystem of Leptolyngbya_sp.O-77 (paromita98/RECONSTRUCTION-OF-GENOME-SCALE-METABOLIC-MODEL), a genome-scale metabolic model of an organism or community that the file does not name: 12 reactions and 2 genes.

reaction | equation | compartment | EC | gene rule | PMID
Adenosine:phosphate alpha-D-ribosyltransferase | Phosphate + Adenosine <-> Adenine + Ribose 1-phosphate | cytosol | 2.4.2.1 | NZ_AP017367_1_1898637_1899503 | -
Deoxyadenosine:orthophosphate ribosyltransferase | Phosphate + Deoxyadenosine <-> Adenine + deoxyribose-1-phosphate | cytosol | 2.4.2.1 | NZ_AP017367_1_1898637_1899503 | -
Deoxyguanosine:orthophosphate ribosyltransferase | Phosphate + Deoxyguanosine <-> Guanine + deoxyribose-1-phosphate | cytosol | 2.4.2.1 | NZ_AP017367_1_1898637_1899503 | -
guanosine:phosphate alpha-D-ribosyltransferase | Phosphate + Guanosine <-> Ribose 1-phosphate + Guanine | cytosol | 2.4.2.1 | NZ_AP017367_1_1898637_1899503 | -
inosine:phosphate alpha-D-ribosyltransferase | Phosphate + Inosine <-> Ribose 1-phosphate + HYXN | cytosol | 2.4.2.1 | NZ_AP017367_1_1898637_1899503 | -
Deoxyinosine:orthophosphate ribosyltransferase | Phosphate + Deoxyinosine <-> HYXN + deoxyribose-1-phosphate | cytosol | 2.4.2.1 | NZ_AP017367_1_1898637_1899503 | -
deoxyuridine:orthophosphate 2-deoxy-D-ribosyltransferase | Phosphate + Deoxyuridine <-> Uracil + deoxyribose-1-phosphate | cytosol | 2.4.2.1 | NZ_AP017367_1_1898637_1899503 | -
purine-nucleoside:phosphate ribosyltransferase | Phosphate + Nebularine <-> Ribose 1-phosphate + Purine | cytosol | 2.4.2.1 | NZ_AP017367_1_1898637_1899503 | -
Chorismate pyruvatemutase | Chorismate -> Prephenate | cytosol | 5.4.99.5 | NZ_AP017367_1_3978707_3977406 | -
N-Ribosylnicotinamide:orthophosphate ribosyltransferase | Phosphate + N-Ribosylnicotinamide -> H+ + Ribose 1-phosphate + Nicotinamide | cytosol | 2.4.2.1 | NZ_AP017367_1_1898637_1899503 | -
Nicotinate D-ribonucleoside:orthophosphate ribosyltransferase | Phosphate + Nicotinate D-ribonucleoside -> H+ + Ribose 1-phosphate + Niacin | cytosol | 2.4.2.1 | NZ_AP017367_1_1898637_1899503 | -
Xanthosine:orthophosphate ribosyltransferase | Phosphate + Xanthosine -> Ribose 1-phosphate + XAN | cytosol | 2.4.2.1 | NZ_AP017367_1_1898637_1899503 | -

Subsystem: salinosporamide A biosynthesis